Unassigned in Bifidobacterium adolescentis ATCC 15703
Subsystem of AGORA2 Bifidobacterium adolescentis ATCC 15703, a genome-scale metabolic model of Bifidobacterium adolescentis ATCC 15703, version 2.01. It holds 3 reactions and 2 genes.

reaction | equation | compartment | EC | gene rule | PMID
ATP:(R)-Glycerate 3-Phosphotransferase Ec:2.7.1.31 | ATP + D-glycerate => 3-Phospho-D-glycerate + ADP + proton | cytosol | 2.7.1.31 | 367928.17.peg.1291 | -
Isocitrate:NADP+ Oxidoreductase (Decarboxylating) Ec:1.1.1.42 | Isocitrate + Nicotinamide adenine dinucleotide phosphate <=> oxalatosuccinate(3-) + proton + Nicotinamide adenine dinucleotide phosphate - reduced | cytosol | 1.1.1.42 | 367928.17.peg.834 | -
Oxalosuccinate:NADP+ Oxidoreductase (Decarboxylating) Ec:1.1.1.42 | oxalatosuccinate(3-) + proton => 2-Oxoglutarate + Carbon dioxide | cytosol | 1.1.1.42 | 367928.17.peg.834 | -